(lab-lla)-(iLLA516).seqplus (SystemsBioinformatics/cbmpy-metadraft-templates): Reactions with no subsystem
Organism: an organism or community that the file does not name
106 reactions and 72 genes.

- dTDP 6 deoxy L mannose + UDPgalactose + 4 H2O + 2 UDPglucose <-> UMP + dTDP + Polysaccharide units Lactis specific + 2 UDP + 5 H in the cytosol. CPS synthase complex LLA specific, no gene assigned.
- 0.119 peptidoglycan + 1e-05 Thiamine diphosphate + 0.0002 Undecaprenyl diphosphate + 1e-05 5 6 7 8 Tetrahydrofolate + 18.15 H2O + 0.004201 Protein for biomass Lactis specific + 0.00329 RNA biosynthesis lactis + 6.1e-05 Phospatidylglycerol Lactis specific + 1.3e-05 1 lysyl phosphatidyl glycerol lactis specific + 9.6e-05 diglucosyl 1 2 diacylglycerol + 0.002 NAD+ + 0.000138 Cardiolipin lactis specific + 1.3e-05 monoglucosyl 1 2 diacylglycerol + 0.00074 DNA composition lactis specific + 0.0002 CoA + 0.0064 Polysaccharide units Lactis specific + 18.15 ATP + 0.00015 Lipoteichoic acid n16 with 0 38 ala and 062 gal -> 18.15 ADP + 18.15 Phosphate + 18.15 H in the cytosol. biomass equation LLA specific, no gene assigned.
- Farnesyl diphosphate + 4 Isopentenyl diphosphate -> all trans Heptaprenyl diphosphate + 4 Diphosphate in the cytosol. prenyl transferase, encoded by COBRAProtein461 [LLMG_RS01035].
- 1 4 Dihydroxy 2 naphthoate + all trans Octaprenyl diphosphate + NAD+ -> Diphosphate + 2 Demethylmenaquinone 8 + Nicotinamide adenine dinucleotide reduced + CO2 in the cytosol. 1 4 dihydroxy 2 naphthoate octaprenyltransferase, encoded by COBRAProtein255 [LLMG_RS01040].
- Nicotinamide adenine dinucleotide reduced + H + Phenylacetaldehyde <-> NAD+ + Phenylethyl alcohol in the cytosol. aryl alcohol dehydrogenase, encoded by COBRAProtein151 [LLMG_RS09975].
- Sedoheptulose 7 phosphate <-> D Glycero D manno heptose 7 phosphate in the cytosol. sedoheptulose 7 phosphate isomerase, encoded by COBRAProtein48 [LLMG_RS11765].
- Acetyl CoA + N Hydroxyarylamine -> CoA + N Acetoxyarylamine in the cytosol. N hydroxyarylamine O acetyltransferase, encoded by COBRAProtein59 [LLMG_RS02545].
- Pyruvate + L Ornithine + H + Nicotinamide adenine dinucleotide phosphate reduced <-> N5 L 1 carboxyethyl L ornithine + NADP+ + H2O in the cytosol. N5 carboxyethyl ornithine synthase, encoded by COBRAProtein494 [LLMG_RS06255].
- H2O + acyl carrier protein -> Pantetheine 4 phosphate + apoprotein acyl carrier protein + H in the cytosol. acyl carrier protein phosphodiesterase, encoded by COBRAProtein323 [LLMG_RS00655] or COBRAProtein322 [LLMG_RS02035].
- apoprotein acyl carrier protein + CoA -> Adenosine 3 5 bisphosphate + H + Acyl carrier Protein in the cytosol. acyl carrier protein synthase, encoded by COBRAProtein1 [LLMG_RS08960] and COBRAProtein2 [LLMG_RS08575].
- Malonyl CoA + Acyl carrier Protein -> Malonyl acyl carrier protein + CoA in the cytosol. Malonyl CoAacyl carrier protein S malonyltransferase, encoded by COBRAProtein314 [LLMG_RS08955].
- Acetyl CoA + Malonyl acyl carrier protein + H -> CoA + CO2 + Acetoacetyl acyl carrier protein in the cytosol. beta ketoacyl ACP synthase III, encoded by COBRAProtein179 [LLMG_RS08965].
- H + Nicotinamide adenine dinucleotide phosphate reduced + Acetoacetyl acyl carrier protein -> 3R 3 Hydroxybutanoyl acyl carrier protein + NADP+ in the cytosol. 3R 3 Hydroxybutanoyl acyl carrier proteinNADP oxidoreductase, encoded by COBRAProtein20 [LLMG_RS08950].
- 3R 3 Hydroxybutanoyl acyl carrier protein -> H2O + But 2 enoyl acyl carrier protein in the cytosol. 3R 3 Hydroxybutanoyl acyl carrier protein hydro lyase, encoded by COBRAProtein96 [LLMG_RS02815] or COBRAProtein95 [LLMG_RS08935].
- Nicotinamide adenine dinucleotide reduced + But 2 enoyl acyl carrier protein + H -> NAD+ + Butyryl acyl carrier protein in the cytosol. Butyryl acyl carrier proteinmalonyl CoA C acyltransferase, encoded by COBRAProtein32 [LLMG_RS02820].
- Butyryl acyl carrier protein + Malonyl acyl carrier protein + H -> CO2 + 3 Oxohexanoyl acyl carrier protein + Acyl carrier Protein in the cytosol. Butyryl acyl carrier proteinmalonyl acyl carrier proteinC acyltransferase decarboxylating, encoded by COBRAProtein45 [LLMG_RS08945].
- 3 Oxohexanoyl acyl carrier protein + H + Nicotinamide adenine dinucleotide phosphate reduced -> NADP+ + R 3 Hydroxyhexanoyl acp in the cytosol. 3R 3 Hydroxyhexanoyl acyl carrier proteinNADP oxidoreductase, encoded by COBRAProtein20 [LLMG_RS08950].
- R 3 Hydroxyhexanoyl acp -> trans Hex 2 enoyl acp + H2O in the cytosol. 3R 3 Hydroxybutanoyl acyl carrier protein hydro lyase, encoded by COBRAProtein96 [LLMG_RS02815] or COBRAProtein95 [LLMG_RS08935].
- Nicotinamide adenine dinucleotide reduced + trans Hex 2 enoyl acp + H -> NAD+ + Hexanoyl acyl carrier protein in the cytosol. Hexanoyl acyl carrier proteinmalonyl CoA C acyltransferase, encoded by COBRAProtein32 [LLMG_RS02820].
- Malonyl acyl carrier protein + H + Hexanoyl acyl carrier protein -> 3 Oxooctanoyl acyl carrier protein + CO2 + Acyl carrier Protein in the cytosol. Hexanoyl acyl carrier proteinmalonyl acyl carrier protein C acyltransferase, encoded by COBRAProtein45 [LLMG_RS08945].
- 3 Oxooctanoyl acyl carrier protein + H + Nicotinamide adenine dinucleotide phosphate reduced -> NADP+ + R 3 Hydroxyoctanoyl acyl carrier protein in the cytosol. 3R 3 Hydroxyoctanoyl acyl carrier proteinNADP oxidoreductase, encoded by COBRAProtein20 [LLMG_RS08950].
- R 3 Hydroxyoctanoyl acyl carrier protein -> H2O + trans Oct 2 enoyl acp in the cytosol. 3R 3 Hydroxybutanoyl acyl carrier protein hydro lyase, encoded by COBRAProtein96 [LLMG_RS02815] or COBRAProtein95 [LLMG_RS08935].
- Nicotinamide adenine dinucleotide reduced + trans Oct 2 enoyl acp + H -> NAD+ + Octanoyl acyl carrier protein in the cytosol. Octanoyl acyl carrier proteinmalonyl CoA C acyltransferase, encoded by COBRAProtein32 [LLMG_RS02820].
- Malonyl acyl carrier protein + Octanoyl acyl carrier protein + H -> 3 Oxodecanoyl acyl carrier protein + CO2 + Acyl carrier Protein in the cytosol. Octanoyl acyl carrier proteinmalonyl acyl carrier protein C acyltransferase decarboxylating, encoded by COBRAProtein45 [LLMG_RS08945].
- 3 Oxodecanoyl acyl carrier protein + H + Nicotinamide adenine dinucleotide phosphate reduced -> NADP+ + 3R 3 Hydroxydecanoyl acyl carrier protein in the cytosol. 3R 3 Hydroxydecanoyl acyl carrier proteinNADP oxidoreductase, encoded by COBRAProtein20 [LLMG_RS08950].
- 3R 3 Hydroxydecanoyl acyl carrier protein -> trans Dec 2 enoyl acyl carrier protein + H2O in the cytosol. 3R 3 Hydroxybutanoyl acyl carrier protein hydro lyase, encoded by COBRAProtein96 [LLMG_RS02815] or COBRAProtein95 [LLMG_RS08935].
- trans Dec 2 enoyl acyl carrier protein + Nicotinamide adenine dinucleotide reduced + H -> Decanoyl acyl carrier protein + NAD+ in the cytosol. Decanoyl acyl carrier proteinmalonyl CoA C acyltransferase, encoded by COBRAProtein32 [LLMG_RS02820].
- Malonyl acyl carrier protein + Decanoyl acyl carrier protein + H -> 3 Oxododecanoyl acyl carrier protein + CO2 + Acyl carrier Protein in the cytosol. Decanoyl acyl carrier proteinmalonyl acyl carrier protein C acyltransferase, encoded by COBRAProtein45 [LLMG_RS08945].
- 3 Oxododecanoyl acyl carrier protein + H + Nicotinamide adenine dinucleotide phosphate reduced -> R 3 Hydroxydodecanoyl acyl carrier protein + NADP+ in the cytosol. 3R 3 Hydroxydodecanoyl acyl carrier proteinNADP oxidoreductase, encoded by COBRAProtein20 [LLMG_RS08950].
- R 3 Hydroxydodecanoyl acyl carrier protein -> H2O + trans Dodec 2 enoyl acyl carrier protein in the cytosol. 3R 3 Hydroxybutanoyl acyl carrier protein hydro lyase, encoded by COBRAProtein96 [LLMG_RS02815] or COBRAProtein95 [LLMG_RS08935].
- Nicotinamide adenine dinucleotide reduced + trans Dodec 2 enoyl acyl carrier protein + H -> NAD+ + Dodecanoyl acyl carrier protein in the cytosol. Dodecanoyl acyl carrier protein malonyl CoA C acyltransferase, encoded by COBRAProtein32 [LLMG_RS02820].
- Dodecanoyl acyl carrier protein + Malonyl acyl carrier protein + H -> 3 Oxotetradecanoyl acyl carrier protein + CO2 + Acyl carrier Protein in the cytosol. Dodecanoyl acyl carrier proteinmalonyl acyl carrier protein C acyltransferase, encoded by COBRAProtein45 [LLMG_RS08945].
- 3 Oxotetradecanoyl acyl carrier protein + H + Nicotinamide adenine dinucleotide phosphate reduced -> 3R 3 Hydroxytetradecanoyl acyl carrier protein + NADP+ in the cytosol. 3R 3 Hydroxytetradecanoyl acyl carrier proteinNADP oxidoreductase, encoded by COBRAProtein20 [LLMG_RS08950].
- 3R 3 Hydroxytetradecanoyl acyl carrier protein -> trans Tetradec 2 enoyl acyl carrier protein + H2O in the cytosol. 3R 3 Hydroxypalmitoyl acyl carrier protein hydro lyase, encoded by COBRAProtein96 [LLMG_RS02815] or COBRAProtein95 [LLMG_RS08935].
- trans Tetradec 2 enoyl acyl carrier protein + Nicotinamide adenine dinucleotide reduced + H -> NAD+ + Tetradecanoyl acyl carrier protein in the cytosol. Tetradecanoyl acyl carrier proteinmalonyl CoA C acyltransferase, encoded by COBRAProtein32 [LLMG_RS02820].
- 0.09 Tetradecanoyl acyl carrier protein + 0.01 Octadecanoyl acyl carrier protein + 0.44 cis Octadec 2 enoyl acyl carrier protein + sn Glycerol 3 phosphate + 0.13 cyclopropanoyl octadecanoyl acyl carrier protein + 0.03 cis Hexadec 2 enoyl acyl carrier protein + 0.005 cis Tetradec 2 enoyl acyl carrier protein + 0.295 Hexadecanoyl acyl carrier protein -> Acyl carrier Protein + 0.01 1 Acyl sn glycerol 3 phosphate lactis specific in the cytosol. glycerol 3 phosphate acyltransferase Lactis specific, no gene assigned.
- 0.09 Tetradecanoyl acyl carrier protein + 0.01 Octadecanoyl acyl carrier protein + 0.44 cis Octadec 2 enoyl acyl carrier protein + 0.005 cis Tetradec 2 enoyl acyl carrier protein + 0.01 1 Acyl sn glycerol 3 phosphate lactis specific + 0.13 cyclopropanoyl octadecanoyl acyl carrier protein + 0.03 cis Hexadec 2 enoyl acyl carrier protein + 0.295 Hexadecanoyl acyl carrier protein -> Acyl carrier Protein + 0.01 phosphatidic acid Lactis specific in the cytosol. 1 Acyl glycerol 3 phosphate acyltransferase lactis specific specific, encoded by COBRAProtein282 [LLMG_RS00635].
- CTP + H + 0.01 phosphatidic acid Lactis specific <-> 0.01 CDPdiacylglycerol lactis specific + Diphosphate in the cytosol. CDP Diacylglycerol synthetase Lactis specific, encoded by COBRAProtein144 [LLMG_RS12105].
- 0.01 CDPdiacylglycerol lactis specific + sn Glycerol 3 phosphate <-> 0.01 Phosphatidylglycerophosphate lactis specific + CMP + H in the cytosol. Phosphatidylglycerol synthase lactis specific, encoded by COBRAProtein352 [LLMG_RS11155].
- 0.01 Phosphatidylglycerophosphate lactis specific + H2O -> 0.01 Phospatidylglycerol Lactis specific + Phosphate in the cytosol. Phosphatidylglycerol phosphate phosphatase Lactis specific, no gene assigned.
- 0.02 Phospatidylglycerol Lactis specific <-> Glycerol + 0.01 Cardiolipin lactis specific in the cytosol. Cardiolipin Synthase lactis specific, encoded by COBRAProtein429 [LLMG_RS07830].
- L Lysine tRNA Lys + 0.01 Phospatidylglycerol Lactis specific -> tRNA Lys + 0.01 1 lysyl phosphatidyl glycerol lactis specific in the cytosol. lysylphosphatidyl glycerol synthetase, no gene assigned.
- ATP + L Lysine + tRNA Lys -> L Lysine tRNA Lys + Diphosphate + AMP + H in the cytosol. Lysyl tRNA synthetase, encoded by COBRAProtein206 [LLMG_RS01995].
- 0.055 L Glutaminyl tRNA Gln + 0.058 L Isoleucyl tRNA Ile + 0.047 L Asparaginyl tRNA Asn + 0.01 Glycyl tRNA Gly + 0.056 L Lysine tRNA Lys + 0.03 L Tyrosyl tRNA Tyr + 0.073 L Valyl tRNA Val + 0.306 ATP + 0.018 L Histidyl tRNA His + 0.088 L Leucyl tRNA Leu + 0.04 L Phenylalanyl tRNA Phe + 0.055 L Glutamyl tRNA Glu + 0.066 L Threonyl tRNA Thr + 0.042 L Arginyl tRNA Arg + 0.059 L Seryl tRNA Ser + 0.043 L Prolyl tRNA Pro + 0.087 L Alanyl tRNA Ala + 2 GTP + 2.306 H2O + 0.008 L Tryptophanyl tRNA Trp + 0.047 L Aspartyl tRNA Asp + 0.02 L Methionyl tRNA Met + 0.049 L Cysteinyl tRNA Cys -> 0.073 tRNA Val + 0.058 tRNA Ile + 0.306 ADP + 0.02 tRNA Met + 0.008 tRNA Trp + 0.047 tRNA Asp + 0.088 tRNA Leu + 0.01 tRNA Gly + 0.056 tRNA Lys + 2.306 Phosphate + 0.042 tRNA Arg + 2.306 H + 0.055 tRNA Gln + 0.04 tRNA Phe + 0.001 Protein for biomass Lactis specific + 2 GDP + 0.087 tRNA Ala + 0.018 tRNA His + 0.047 tRNA Asn + 0.03 tRNA Tyr + 0.059 tRNA Ser + 0.055 tRNA Glu + 0.043 tRNA Pro + 0.066 tRNA Thr + 0.049 tRNA Cys in the cytosol. protein synthesis LLA for lactis, no gene assigned.
- L Alanine + ATP + tRNA Ala -> L Alanyl tRNA Ala + AMP + Diphosphate + H in the cytosol. Alanyl tRNA synthetase, encoded by COBRAProtein475 [LLMG_RS09540].
- ATP + L Cysteine + tRNA Cys -> AMP + Diphosphate + H + L Cysteinyl tRNA Cys in the cytosol. Cysteinyl tRNA synthetase, encoded by COBRAProtein344 [LLMG_RS10195].
- tRNA Gln + ATP + L Glutamate -> glutamine tRNA charged with glutamate + AMP + Diphosphate + H in the cytosol. Glutamyl tRNAgln synthetase, encoded by COBRAProtein297 [LLMG_RS11690].
- glutamine tRNA charged with glutamate + ATP + Ammonium -> AMP + Diphosphate + L Glutaminyl tRNA Gln + H in the cytosol. Glutaminyl tRNA synthetase, encoded by COBRAProtein219 [LLMG_RS00940] and COBRAProtein220 [LLMG_RS00930] and COBRAProtein221 [LLMG_RS00935].
- tRNA Glu + ATP + L Glutamate -> L Glutamyl tRNA Glu + Diphosphate + AMP + H in the cytosol. Glutamyl tRNA synthetase, encoded by COBRAProtein297 [LLMG_RS11690].
- tRNA Gly + ATP + Glycine -> AMP + Glycyl tRNA Gly + H + Diphosphate in the cytosol. Glycyl tRNA synthetase, encoded by COBRAProtein146 [LLMG_RS07450] and COBRAProtein147 [LLMG_RS07455].
- L Histidine + ATP + tRNA His -> AMP + L Histidyl tRNA His + Diphosphate + H in the cytosol. Histidyl tRNA synthetase, encoded by COBRAProtein399 [LLMG_RS11125] or COBRAProtein400 [LLMG_RS06580].
- L Isoleucine + tRNA Ile + ATP -> AMP + L Isoleucyl tRNA Ile + Diphosphate + H in the cytosol. Isoleucyl tRNA synthetase, encoded by COBRAProtein231 [LLMG_RS10255].
- L Methionine + ATP + tRNA Met -> AMP + Diphosphate + L Methionyl tRNA Met + H in the cytosol. Methionyl tRNA synthetase, encoded by COBRAProtein182 [LLMG_RS08860].
- L Phenylalanine + ATP + tRNA Phe -> AMP + Diphosphate + L Phenylalanyl tRNA Phe + H in the cytosol. Phenylalanyl tRNA synthetase, encoded by COBRAProtein451 [LLMG_RS11030] and COBRAProtein452 [LLMG_RS11025].
- tRNA Pro + ATP + L Proline -> AMP + Diphosphate + L Prolyl tRNA Pro + H in the cytosol. Prolyl tRNA synthetase, encoded by COBRAProtein405 [LLMG_RS12095].
- tRNA Ser + L Serine + ATP -> AMP + Diphosphate + L Seryl tRNA Ser + H in the cytosol. Seryl tRNA synthetase, encoded by COBRAProtein178 [LLMG_RS03735].
- 0.16 Phospatidylglycerol Lactis specific + 0.01 diglucosyl 1 2 diacylglycerol -> 0.16 1 2 diacylglycerol lactis specific + 0.01 Lipoteichoic acid n16 Lactis specific in the cytosol. Lipoteichoic acid synthase LPL specific, no gene assigned.
- ATP + 0.01 1 2 diacylglycerol lactis specific -> ADP + 0.01 phosphatidic acid Lactis specific + H in the cytosol. Diacylglycerol kinase Lactis specific, encoded by COBRAProtein434 [LLMG_RS07495].
- H2O + 0.01 phosphatidic acid Lactis specific -> Phosphate + 0.01 1 2 diacylglycerol lactis specific in the cytosol. phosphatidic acid phosphatase, no gene assigned.
- UDPglucose + 0.01 1 2 diacylglycerol lactis specific -> 0.01 monoglucosyl 1 2 diacylglycerol + UDP + H in the cytosol. UDP glucosyltransferase monoacylglycerol, encoded by COBRAProtein312 [LLMG_RS04660].
- UDPglucose + 0.01 monoglucosyl 1 2 diacylglycerol -> UDP + H + 0.01 diglucosyl 1 2 diacylglycerol in the cytosol. UDP glucosyltransferase diacylglycerol, encoded by COBRAProtein312 [LLMG_RS04660].
- 2 UDPglucose + 0.01 1 2 diacylglycerol lactis specific -> 0.01 diglucosyl 1 2 diacylglycerol + 2 UDP + 2 H in the cytosol. 1 2 diacylglycerol 3 glucosyltransferase Lactis specific, encoded by COBRAProtein445 [LLMG_RS12135] and COBRAProtein446 [LLMG_RS12140].
- 0.01 Lipoteichoic acid n16 Lactis specific + 6 ATP + 6 D Alanine -> 6 ADP + 6 Phosphate + 0.01 Lipoteichoic acid n16 with 038 ala substitutions in the cytosol. D Alanine lipoteichoic acid ligase, encoded by COBRAProtein226 [LLMG_RS06160] and COBRAProtein225 [LLMG_RS06170] and COBRAProtein228 [LLMG_RS06165] and COBRAProtein227 [LLMG_RS06175].
- 0.01 Lipoteichoic acid n16 with 038 ala substitutions + 9.8 UDPgalactose -> 9.8 UDP + 9.8 H + 0.01 Lipoteichoic acid n16 with 0 38 ala and 062 gal in the cytosol. Galactose lipoteichoic acid ligase, no gene assigned.
- Tetradecanoyl acyl carrier protein + Malonyl acyl carrier protein + H -> CO2 + 3 Oxohexadecanoyl acp + Acyl carrier Protein in the cytosol. Tetradecanoyl acyl carrier proteinmalonyl acyl carrier protein C acyltransferase, encoded by COBRAProtein45 [LLMG_RS08945].
- 3 Oxohexadecanoyl acp + H + Nicotinamide adenine dinucleotide phosphate reduced -> NADP+ + 3R 3 Hydroxypalmitoyl acyl carrier protein in the cytosol. 3R 3 Hydroxypalmitoyl acyl carrier proteinNADP oxidoreductase, encoded by COBRAProtein20 [LLMG_RS08950].
- 3R 3 Hydroxypalmitoyl acyl carrier protein -> H2O + trans Hexadec 2 enoyl acyl carrier protein in the cytosol. 3R 3 Hydroxypalmitoyl acyl carrier protein hydro lyase, encoded by COBRAProtein96 [LLMG_RS02815] or COBRAProtein95 [LLMG_RS08935].
- trans Hexadec 2 enoyl acyl carrier protein <-> cis Hexadec 2 enoyl acyl carrier protein in the cytosol. Fatty acid enoyl isomerase FabM reaction, no gene assigned.
- Nicotinamide adenine dinucleotide reduced + trans Hexadec 2 enoyl acyl carrier protein + H -> NAD+ + Hexadecanoyl acyl carrier protein in the cytosol. Hexadecanoyl acyl carrier proteinmalonyl CoA C acyltransferase, encoded by COBRAProtein32 [LLMG_RS02820].
- Malonyl acyl carrier protein + H + Hexadecanoyl acyl carrier protein -> 3 Oxooctadecanoyl acp + CO2 + Acyl carrier Protein in the cytosol. Hexadecanoyl acyl carrier proteinmalonyl acyl carrier protein C acyltransferase, encoded by COBRAProtein45 [LLMG_RS08945].
- 3 Oxooctadecanoyl acp + H + Nicotinamide adenine dinucleotide phosphate reduced -> NADP+ + 3R 3 Hydroxyoctadecanoyl acyl carrier protein in the cytosol. 3R 3 Hydroxyoctadecanoyl acyl carrier proteinNADP oxidoreductase, encoded by COBRAProtein20 [LLMG_RS08950].
- 3R 3 Hydroxyoctadecanoyl acyl carrier protein -> H2O + trans Octadec 2 enoyl acyl carrier protein in the cytosol. 3R 3 Hydroxyoctadecanoyl acyl carrier protein hydro lyase, encoded by COBRAProtein96 [LLMG_RS02815] or COBRAProtein95 [LLMG_RS08935].
- trans Octadec 2 enoyl acyl carrier protein <-> cis Octadec 2 enoyl acyl carrier protein in the cytosol. Fatty acid enoyl isomerase FabM reaction 181, no gene assigned.
- cis Octadec 2 enoyl acyl carrier protein + S Adenosyl L methionine -> cyclopropanoyl octadecanoyl acyl carrier protein + S Adenosyl L homocysteine + H in the cytosol. cyclopropane fatty acid synthase n180, encoded by COBRAProtein279 [LLMG_RS10800].
- Nicotinamide adenine dinucleotide reduced + H + trans Octadec 2 enoyl acyl carrier protein -> NAD+ + Octadecanoyl acyl carrier protein in the cytosol. Octadecanoyl acyl carrier proteinmalonyl CoA C acyltransferase, encoded by COBRAProtein32 [LLMG_RS02820].
- trans Tetradec 2 enoyl acyl carrier protein <-> cis Tetradec 2 enoyl acyl carrier protein in the cytosol. Fatty acid enoyl isomerase FabM reaction, no gene assigned.
- 2 Carboxy 2 5 dihydro 5 oxofuran 2 acetate -> 5 Oxo 4 5 dihydrofuran 2 acetate + H + CO2 in the cytosol. 4 carboxymuconolactone decarboxylase (EC 4.1.1.44), encoded by COBRAProtein34 [LLMG_RS04935] or COBRAProtein33 [LLMG_RS11185].
- CDPglycerol + Undecaprenyl diphospho N acetylglucosamine N acetylmannosamine -> Undecaprenyl diphospho N acetylglucosamine N acetylmannosamine glycerolphosphate + CMP + H in the cytosol. CDP glycerol glycerophosphotransferase, encoded by COBRAProtein444 [LLMG_RS08075].
- Undecaprenyl diphospho N acetylglucosamine N acetylmannosamine glycerolphosphate + 25 CDPribitol -> 25 CMP + 25 H + undecaprenyl teichoic acid with ribitol in the cytosol. CDP ribitol phosphoribitoltransferase 25 units with ribitol P, encoded by COBRAProtein347 [LLMG_RS08170] and COBRAProtein348 [LLMG_RS08165] and COBRAProtein346 [LLMG_RS08070].
- Nicotinamide adenine dinucleotide reduced + Hydrogen peroxide + H -> NAD+ + 2 H2O in the cytosol. NADH peroxidase (EC 1.11.1.1), encoded by COBRAProtein81 [LLMG_RS02085].
- L Malate + H -> L Lactate + CO2 in the cytosol. malolactic enzyme, encoded by COBRAProtein406 [LLMG_RS08250].
- H2O + dCMP -> dUMP + Ammonia in the cytosol. dCMP deaminase, encoded by COBRAProtein326 [LLMG_RS07150].
- Nicotinamide adenine dinucleotide reduced + H + Fumarate <-> NAD+ + Succinate in the cytosol. fumarate reductase NADH, encoded by COBRAProtein251 [LLMG_RS07275].
- GTP + Thymidine -> GDP + dTMP + H in the cytosol. thymidine kinase GTPThymidine, encoded by COBRAProtein18 [LLMG_RS02890].
- L Ornithine -> Ammonia + H + L Proline in the cytosol. ornithine cyclodeaminase, encoded by COBRAProtein424 [LLMG_RS05835].
- N6 Acetyl LL 2 6 diaminoheptanedioate + H2O + H -> Acetate + LL 2 6 Diaminoheptanedioate in the cytosol. acetyl diaminopimelate deacetylase, encoded by COBRAProtein184 [LLMG_RS01525].
- 0.2 CTP + 0.32 GTP + 0.4 H2O + 0.22 UTP + 0.66 ATP -> Diphosphate + 0.4 Phosphate + 0.4 ADP + 0.01 RNA biosynthesis lactis + 0.4 H in the cytosol. RNA synthesis lactis specific, no gene assigned.
- L Arginine + H2O -> Ammonia + H + L Citrulline in the cytosol. arginine deiminase, encoded by COBRAProtein214 [LLMG_RS11595].
- O2 + Nicotinamide adenine dinucleotide reduced + H -> NAD+ + Hydrogen peroxide in the cytosol. NADH oxidase H2O2 forming (EC 1.6.3.1, 1.6.3.3), encoded by COBRAProtein81 [LLMG_RS02085] or COBRAProtein82 [LLMG_RS08890].
- D Galactose <-> alpha D galactose in the cytosol. aldose 1 epimerase, encoded by COBRAProtein230 [LLMG_RS11215].
- alpha D galactose + ATP -> ADP + alpha D Galactose 1 phosphate + H in the cytosol. galactokinase, encoded by COBRAProtein253 [LLMG_RS11210].
- 0.32 dATP + 0.18 dGTP + 1.37 H2O + 0.18 dCTP + 0.32 dTTP + 1.37 ATP -> Diphosphate + 1.37 Phosphate + 1.37 ADP + 1.37 H + 0.01 DNA composition lactis specific in the cytosol. DNA synthesis LLA specific, no gene assigned.
- 2 Superoxide + 2 H -> Hydrogen peroxide + O2 in the cytosol. superoxide dismutase, encoded by COBRAProtein299 [LLMG_RS02190].
- Undecaprenyl diphospho N acetylmuramoyl N acetylglucosamine L alanyl D glutamyl L lysyl D alanyl D alanine -> peptidoglycan + Undecaprenyl diphosphate in the cytosol. peptidoglycan glycosyltransferase, encoded by (COBRAProtein492 [LLMG_RS02600] and COBRAProtein493 [LLMG_RS01845] and COBRAProtein490 [LLMG_RS11990]) or (COBRAProtein492 [LLMG_RS02600] and COBRAProtein491 [LLMG_RS08445] and COBRAProtein490 [LLMG_RS11990]).
- L Tyrosine + S 3 Methyl 2 oxopentanoate <-> 3 4 Hydroxyphenyl pyruvate + L Isoleucine in the cytosol. aromatic amino acid aminotransferase tyrosine, encoded by COBRAProtein74 [LLMG_RS00370].
- Phenylpyruvate + L Tyrosine <-> 3 4 Hydroxyphenyl pyruvate + L Phenylalanine in the cytosol. aromatic amino acid aminotransferase tyrosine, encoded by COBRAProtein74 [LLMG_RS00370].
- L Tyrosine + Indolepyruvate <-> L Tryptophan + 3 4 Hydroxyphenyl pyruvate in the cytosol. aromatic amino acid aminotransferase tyrosine, encoded by COBRAProtein74 [LLMG_RS00370].
- 4 Methyl 2 oxopentanoate + L Tyrosine <-> 3 4 Hydroxyphenyl pyruvate + L Leucine in the cytosol. aromatic amino acid aminotransferase tyrosine, encoded by COBRAProtein74 [LLMG_RS00370].
- L Tryptophan + 4 Methyl 2 oxopentanoate <-> Indolepyruvate + L Leucine in the cytosol. aromatic amino acid aminotransferase tryptophan, encoded by COBRAProtein74 [LLMG_RS00370].
- L Tryptophan + S 3 Methyl 2 oxopentanoate <-> Indolepyruvate + L Isoleucine in the cytosol. aromatic amino acid aminotransferase tryptophan, encoded by COBRAProtein74 [LLMG_RS00370].
- L Phenylalanine + S 3 Methyl 2 oxopentanoate <-> Phenylpyruvate + L Isoleucine in the cytosol. aromatic amino acid aminotransferase phenylalanine, encoded by COBRAProtein74 [LLMG_RS00370].
- L Phenylalanine + Indolepyruvate <-> L Tryptophan + Phenylpyruvate in the cytosol. aromatic amino acid aminotransferase phenylalanine, encoded by COBRAProtein74 [LLMG_RS00370].
- 4 Methyl 2 oxopentanoate + L Phenylalanine <-> L Leucine + Phenylpyruvate in the cytosol. aromatic amino acid aminotransferase phenylalanine, encoded by COBRAProtein74 [LLMG_RS00370].
- Pyrimidine nucleoside + Phosphate <-> alpha D Ribose 1 phosphate + Pyrimidine in the cytosol. pyrimidine nucleoside phosphorylase pyrimidine nucleoside, encoded by COBRAProtein93 [LLMG_RS05380].
- Chitin + H2O -> N Acetyl D glucosamine in the cytosol. chitinase intracellular, encoded by COBRAProtein356 [LLMG_RS11045].
- O2 + 2 Nicotinamide adenine dinucleotide reduced + 2 H -> 2 NAD+ + 2 H2O in the cytosol. NADH oxidase H2O forming, encoded by COBRAProtein81 [LLMG_RS02085] or COBRAProtein82 [LLMG_RS08890].